Inositol phosphate metabolism in Leptospira kmetyi
Subsystem of 408139.4 (emmamglass/ProbioticsAndWomensHealth), a genome-scale metabolic model of Leptospira kmetyi. It holds 6 reactions and 10 genes.
The model file names no subsystems; reactions are grouped by the subsystem or pathway that their identifiers have in BiGG, VMH, KEGG or MetaCyc, so a group may be only a fragment of its pathway.
The model names genes by KEGG entries, such as lkm:EFP84_11010. These are probably homologs, not this organism's own genes.

reaction | equation | compartment | EC | gene rule | PMID
1D-myo-Inositol 1-phosphate phosphohydrolase | Inositol 1-phosphate + H2O -> L-Inositol + Phosphate | cytosol | 3.1.3.25 | lkm:EFP84_11010 or lkm:EFP84_02580 or lkm:EFP84_11895 | -
1D-myo-Inositol 4-phosphate phosphohydrolase | Inositol 4-phosphate + H2O -> Phosphate + L-Inositol | cytosol | 3.1.3.25 | lkm:EFP84_11010 or lkm:EFP84_02580 or lkm:EFP84_11895 | -
D-Chiro-Inositol:Nad+ Oxidoreductase | (+)-chiro-inositol + NAD <-> (2R,3R,4S,5S,6R)-2,3,4,5,6-pentahydroxycyclohexanone + NADH + H+ | cytosol | 1.1.1.18, 1.1.1.369 | pswu:SY83_02090 | -
Scyllo-Inositol:Nad+ Oxidoreductase | scyllo-Inositol + NAD <-> NADH + H+ + 2-Inosose | cytosol | 1.1.1.-, 1.1.1.370 | thf:MA03_04635 or xyl:ET495_07535 or lkm:EFP84_17975 | -
scyllo-inositol:NADP+ oxidoreductase | NADP + scyllo-Inositol <-> NADPH + H+ + 2-Inosose | cytosol | 1.1.1.-, 1.1.1.371 | ehl:EHLA_1763 or pel:SAR11G3_00092 | -
Myo-Inositol-Hexaphosphate 3-Phosphohydrolase | Phytate + H2O <-> Inositol 1,2,4,5,6-pentakisphosphate + Phosphate | cytosol | 3.1.3.62, 3.1.3.8 | arth:C3B78_09960 | -

Genes: lkm:EFP84_11010, lkm:EFP84_02580, lkm:EFP84_11895, pswu:SY83_02090, thf:MA03_04635, xyl:ET495_07535, lkm:EFP84_17975, arth:C3B78_09960, ehl:EHLA_1763, pel:SAR11G3_00092